Zeatin biosynthesis in Listeria monocytogenes SLCC2755
Subsystem of Path2Models BMID000000142783, a genome-scale metabolic model of Listeria monocytogenes SLCC2755. It holds 1 reaction and 1 gene.
The model assigns no subsystems; reactions are grouped by the KEGG pathway of their KEGG reaction, so a group may be only a fragment of its pathway. Arrows are two-way because the pipeline did not curate directions.

1. delta2-isopentenyl-diphosphate:tRNA isopentenyltransferase (MNXR59223_i), EC 2.5.1.75, 2.5.1.8
   Dimethylallyl diphosphate + polynucleotide <=> diphosphate(3-) + tRNA containing 6-isopentenyladenosine  (intracellular)
   Genes: LMOSLCC2755_1297
   KEGG R01122